One subsystem of gapfilled_cpd00099_c0 (C-CoMP-STC/GEM-mit1002), a genome-scale metabolic model of an organism or community that the file does not name: 5 reactions and 8 genes.
The model file names no subsystems; reactions are grouped by the subsystem or pathway that their identifiers have in BiGG, VMH, KEGG or MetaCyc, so a group may be only a fragment of its pathway.

1. ATP:glycerol 3-phosphotransferase, EC 2.7.1.30
   ATP + Glycerol → ADP + H+ + Glycerol-3-phosphate  (cytosol)
   Genes: 191

2. Glycerol:NAD+ oxidoreductase, EC 1.1.1.-, 1.1.1.1, 1.1.1.21
   NAD + Glycerol ⇌ NADH + H+ + D-Glyceraldehyde  (cytosol)
   Genes: 616 or 1394 or 3149 or 358 or 1446

3. D-Glyceraldehyde:NAD+ oxidoreductase, EC 1.2.1.3
   H2O + NAD + D-Glyceraldehyde → NADH + 2 H+ + Glycerate  (cytosol)
   Genes: 517 or 3212

4. propane-1,3-diol:NAD+ 1-oxidoreductase, EC 1.1.1.202
   NAD + 1,3-Propanediol ⇌ NADH + H+ + 3-Hydroxypropanal  (cytosol)

5. glycerol:NAD+ 2-oxidoreductase, EC 1.1.1.6
   NAD + Glycerol ⇌ NADH + H+ + Glycerone  (cytosol)

Subsystem: Glycerolipid metabolism